Cardiolipin Biosynthesis CL(8:0/i-20:0/22:0/a-25:0) (SMP0475447)

Organism: Homo sapiens
Category: Metabolite Pathway / Metabolic

Description:
Cardiolipin (CL) is an important component of the inner mitochondrial membrane where it constitutes about 20% of the total lipid composition. It is essential for the optimal function of numerous enzymes that are involved in mitochondrial energy metabolism (Wikipedia). Cardiolipin biosynthesis occurs mainly in the mitochondria, but there also exists an alternative synthesis route for CDP-diacylglycerol that takes place in the endoplasmic reticulum. This second route may supplement this pathway. All membrane-localized enzymes are coloured dark green in the image. First, dihydroxyacetone phosphate (or glycerone phosphate) from glycolysis is used by the cytosolic enzyme glycerol-3-phosphate dehydrogenase [NAD(+)] to synthesize sn-glycerol 3-phosphate. Second, the mitochondrial outer membrane enzyme glycerol-3-phosphate acyltransferase esterifies an acyl-group to the sn-1 position of sn-glycerol 3-phosphate to form 1-acyl-sn-glycerol 3-phosphate (lysophosphatidic acid or LPA). Third, the enzyme 1-acyl-sn-glycerol-3-phosphate acyltransferase converts LPA into phosphatidic acid (PA or 1,2-diacyl-sn-glycerol 3-phosphate) by esterifying an acyl-group to the sn-2 position of the glycerol backbone. PA is then transferred to the inner mitochondrial membrane to continue cardiolipin synthesis. Fourth, magnesium-dependent phosphatidate cytidylyltransferase catalyzes the conversion of PA into CDP-diacylglycerol. Fifth, CDP-diacylglycerol--glycerol-3-phosphate 3-phosphatidyltransferase synthesizes phosphatidylglycerophosphate (PGP). Sixth, phosphatidylglycerophosphatase and protein-tyrosine phosphatase dephosphorylates PGP to form phosphatidylglycerol (PG). Last, cardiolipin synthase catalyzes the synthesis of cardiolipin by transferring a phosphatidyl group from a second CDP-diacylglycerol to PG. It requires a divalent metal cation cofactor.

Proteins:
Glycerol-3-phosphate dehydrogenase [NAD(+)], cytoplasmic (GPD1, P21695); 1-Acyl-sn-glycerol-3-phosphate acyltransferase epsilon (AGPAT5, Q9NUQ2); Phosphatidate cytidylyltransferase 2 (CDS2, O95674); CDP-diacylglycerol--glycerol-3-phosphate 3-phosphatidyltransferase, mitochondrial (PGS1, Q32NB8); Phosphatidylglycerophosphatase and protein-tyrosine phosphatase 1 (PTPMT1, Q8WUK0); Cardiolipin synthase (CRLS1, Q9UJA2); Glycerol-3-phosphate acyltransferase

Genes in the diagram:
GPAM

Metabolites:
Coenzyme A; Cytidine monophosphate; Cytidine triphosphate; Dihydroxyacetone phosphate; Glycerol 3-phosphate; Hydrogen Ion; Isoeicosanoyl-CoA; LysoPA(8:0/0:0); NAD; NADH; Octanoyl-CoA; PA(8:0/i-20:0); PG(16:0/16:0); Phosphate; Pyrophosphate; Water

Reactions among these elements:
1. Dihydroxyacetone phosphate + NADH => Glycerol 3-phosphate + NAD; catalyst: Glycerol-3-phosphate dehydrogenase [NAD(+)], cytoplasmic (GPD1)
2. Octanoyl-CoA + Glycerol 3-phosphate => Coenzyme A + LysoPA(8:0/0:0); catalyst: Glycerol-3-phosphate acyltransferase (GPAM)
3. LysoPA(8:0/0:0) + Isoeicosanoyl-CoA => Coenzyme A + PA(8:0/i-20:0); catalyst: 1-Acyl-sn-glycerol-3-phosphate acyltransferase epsilon

References:
PMID 16678169, PMID 21173190, PMID 22409430, PMID 16460752, PMID 24549054, PMID 7772607, PMID 14702039, PMID 17974005